Vitamin A metabolism in Mycoplasma hyopneumoniae 232
Subsystem of AGORA2 Mycoplasma hyopneumoniae 232, a genome-scale metabolic model of Mycoplasma hyopneumoniae 232, version 2.01. It holds 3 reactions and 3 genes.
Reactions are grouped by the subsystem they have in other AGORA2 strains.

1. Retinol Isomerase (11-Cis) (RETI1), EC 5.2.1.7
   All-trans-Retinol <=> 11-cis-retinol  (cytoplasm)
   Genes: WP_011206114.1
   MetaNetX MNXR104002

2. Long-Chain-Alcohol O-Fatty-Acyltransferase (HMR_6671), EC 2.3.1.75, 2.3.1.76, 2.3.1.135
   Palmitoyl-CoA (n-C16:0CoA) + 11-cis-retinol <=> 11-Cis-Retinyl-Palmitate + CoA  (cytoplasm)
   Genes: WP_011206340.1 or MHP_RS02600
   KEGG R08381

3. Acyl-CoA:retinol O-acyltransferase (RTNLAT)
   Acyl coenzyme A + All-trans-Retinol <=> Retinyl Ester + CoA + H+  (cytoplasm)
   Genes: WP_011206340.1 or MHP_RS02600

Genes: WP_011206340.1, MHP_RS02600, WP_011206114.1